bin53.fa_assembly.RAST.mdl (vicru93/Community-scale-metabolic-modelling-in-AD), a genome-scale metabolic model of an organism or community that the file does not name: subsystems with one or two reactions
The model file names no subsystems; reactions are grouped by the subsystem or pathway that their identifiers have in BiGG, VMH, KEGG or MetaCyc, so a group may be only a fragment of its pathway.

- H2O + gly-asp-L <=> Glycine + L-Aspartate in the cytosol. aminopeptidase (EC 3.4.13.18), encoded by (bin53.fa_assembly.RAST.CDS.1482_mRNA and bin53.fa_assembly.RAST.CDS.1481 and bin53.fa_assembly.RAST.CDS.1482 and bin53.fa_assembly.RAST.CDS.1481_mRNA) or (bin53.fa_assembly.RAST.CDS.3213_mRNA and bin53.fa_assembly.RAST.CDS.3213) or (bin53.fa_assembly.RAST.CDS.817_mRNA and bin53.fa_assembly.RAST.CDS.782 and bin53.fa_assembly.RAST.CDS.782_mRNA and bin53.fa_assembly.RAST.CDS.817) or bin53.fa_assembly.RAST.CDS.1613 or bin53.fa_assembly.RAST.CDS.1613.
- H2O + gly-glu-L <=> L-Glutamate + Glycine in the cytosol. methionyl aminopeptidase, encoded by (bin53.fa_assembly.RAST.CDS.1482_mRNA and bin53.fa_assembly.RAST.CDS.1481 and bin53.fa_assembly.RAST.CDS.1482 and bin53.fa_assembly.RAST.CDS.1481_mRNA) or (bin53.fa_assembly.RAST.CDS.3213_mRNA and bin53.fa_assembly.RAST.CDS.3213) or (bin53.fa_assembly.RAST.CDS.817_mRNA and bin53.fa_assembly.RAST.CDS.782 and bin53.fa_assembly.RAST.CDS.782_mRNA and bin53.fa_assembly.RAST.CDS.817) or bin53.fa_assembly.RAST.CDS.1613 or bin53.fa_assembly.RAST.CDS.1613.
Subsystem: Amino Acid Metabolism

- L-Serine + Homocysteine <=> H2O + Cystathionine in the cytosol. L-Serine hydro-lyase (adding homocysteine) (EC 4.2.1.22), encoded by bin53.fa_assembly.RAST.CDS.178_mRNA and bin53.fa_assembly.RAST.CDS.178.
- H2O + L-Methionine + trdox <=> trdrd + L-Methionine (R)-S-oxide in the cytosol. L-methionine:thioredoxin-disulfide S-oxidoreductase [L-methionine (R)-S-oxide-forming] (EC 1.8.4.14), encoded by bin53.fa_assembly.RAST.CDS.89_mRNA and bin53.fa_assembly.RAST.CDS.89.
Subsystem: Methionine Metabolism

- H2S2O3 + O-Acetyl-L-serine + trdrd => Acetate + H+ + Sulfite + L-Cysteine + trdox in the cytosol. O3-acetyl-L-serine:thiosulfate 2-amino-2-carboxyethyltransferase (reducing, L-cysteine-forming) (EC 2.5.1.47, 2.5.1.49), encoded by bin53.fa_assembly.RAST.CDS.2017_mRNA and bin53.fa_assembly.RAST.CDS.2017.
- H2O + Adenosine 3-5-bisphosphate => Phosphate + AMP in the cytosol. Adenosine 3',5'-bisphosphate 3'-phosphohydrolase (EC 3.1.3.7), no gene assigned.
Subsystem: Cysteine Metabolism

- ATP + Acetate <=> ADP + Acetylphosphate in the cytosol. ATP:acetate phosphotransferase (EC 2.7.2.15, 2.7.2.1), encoded by bin53.fa_assembly.RAST.CDS.2362_mRNA and bin53.fa_assembly.RAST.CDS.1678 and bin53.fa_assembly.RAST.CDS.2362 and bin53.fa_assembly.RAST.CDS.1678_mRNA.
- Phosphate + Acetyl-CoA => CoA + Acetylphosphate in the cytosol. acetyl-CoA:phosphate acetyltransferase (EC 2.3.1.8), no gene assigned.
Subsystem: Taurine and hypotaurine metabolism

- NAD + 2-Deoxy-D-gluconate <=> NADH + H+ + 3-Dehydro-2-deoxy-D-gluconate in the cytosol. 2-deoxy-D-gluconate 3-dehydrogenase (EC 1.1.1.125), encoded by bin53.fa_assembly.RAST.CDS.3148.
Subsystem: 2-deoxy-D-glucose 6-phosphate degradation

- H2O + Lauroyl-CoA => CoA + H+ + ddca in the cytosol. lauroyl-CoA hydrolase (EC 3.1.2.2), encoded by bin53.fa_assembly.RAST.CDS.561_mRNA and bin53.fa_assembly.RAST.CDS.561.
Subsystem: sporopollenin precursors biosynthesis

- NAD + CoA + Acetaldehyde <=> NADH + Acetyl-CoA + H+ in the cytosol. acetaldehyde:NAD+ oxidoreductase (CoA-acetylating) (EC 1.2.1.10), encoded by bin53.fa_assembly.RAST.CDS.2281_mRNA and bin53.fa_assembly.RAST.CDS.3015_mRNA and bin53.fa_assembly.RAST.CDS.3160 and bin53.fa_assembly.RAST.CDS.1227 and bin53.fa_assembly.RAST.CDS.1227_mRNA and bin53.fa_assembly.RAST.CDS.3015 and bin53.fa_assembly.RAST.CDS.2281 and bin53.fa_assembly.RAST.CDS.3160_mRNA.
- 2-Oxoglutarate + L-Phenylalanine <=> L-Glutamate + Phenylpyruvate in the cytosol. L-Phenylalanine:2-oxoglutarate aminotransferase (EC 2.6.1.9, 2.6.1.58, 2.6.1.1, 2.6.1.57, 2.6.1.5), encoded by (bin53.fa_assembly.RAST.CDS.2776_mRNA and bin53.fa_assembly.RAST.CDS.1331 and bin53.fa_assembly.RAST.CDS.1331_mRNA and bin53.fa_assembly.RAST.CDS.1602_mRNA and bin53.fa_assembly.RAST.CDS.1602 and bin53.fa_assembly.RAST.CDS.2776 and bin53.fa_assembly.RAST.CDS.3243) or bin53.fa_assembly.RAST.CDS.3243 or (bin53.fa_assembly.RAST.CDS.1576_mRNA and bin53.fa_assembly.RAST.CDS.2323_mRNA and bin53.fa_assembly.RAST.CDS.2323 and bin53.fa_assembly.RAST.CDS.71_mRNA and bin53.fa_assembly.RAST.CDS.71 and bin53.fa_assembly.RAST.CDS.1576).
Subsystem: Phenylalanine metabolism

- H2O + ATP + Selenomethionine => Phosphate + PPi + H+ + Se-Adenosylselenomethionine in the cytosol. ATP:L-selenomethione S-adenosyltransferase (EC 2.5.1.6), encoded by bin53.fa_assembly.RAST.CDS.64 and bin53.fa_assembly.RAST.CDS.2956 and bin53.fa_assembly.RAST.CDS.64_mRNA and bin53.fa_assembly.RAST.CDS.2956_mRNA.
Subsystem: Selenoamino acid metabolism

- UDP-N-acetyl-D-mannosamine + Undecaprenyl diphospho N-acetyl-glucosamine <=> UDP + N-Acetyl-beta-D-mannosaminyl-1,4-N-acetyl-D- glucosaminyldiphosphoundecaprenol in the cytosol. UDP-N-acetyl-D-mannosamine:N-acetyl-beta-D-glucosaminyldiphosphoundecaprenol beta-1,4-N-acetylmannosaminyltransferase (EC 2.4.1.187), encoded by bin53.fa_assembly.RAST.CDS.2950 and bin53.fa_assembly.RAST.CDS.2950_mRNA.
Subsystem: poly(ribitol phosphate) wall teichoic acid biosynthesis I (B. subtilis)

- H2O + Estrone 3-sulfate <=> Sulfate + H+ + Estrone in the cytosol. Estrone 3-sulfate sulfohydrolase (EC 3.1.6.1, 3.1.6.2), encoded by bin53.fa_assembly.RAST.CDS.2056_mRNA and bin53.fa_assembly.RAST.CDS.2755_mRNA and bin53.fa_assembly.RAST.CDS.2104 and bin53.fa_assembly.RAST.CDS.314_mRNA and bin53.fa_assembly.RAST.CDS.1018_mRNA and bin53.fa_assembly.RAST.CDS.1018 and bin53.fa_assembly.RAST.CDS.2056 and bin53.fa_assembly.RAST.CDS.2755 and bin53.fa_assembly.RAST.CDS.2104_mRNA and bin53.fa_assembly.RAST.CDS.314.
Subsystem: Steroid hormone biosynthesis

- Muconolactone <=> H+ + cis,cis-Muconate in the cytosol. 2,5-Dihydro-5-oxofuran-2-acetate lyase (decyclizing) (EC 5.5.1.1), encoded by bin53.fa_assembly.RAST.CDS.491_mRNA and bin53.fa_assembly.RAST.CDS.491.
Subsystem: catechol degradation to beta-ketoadipate

- ATP + Riboflavin <=> ADP + FMN + H+ in the cytosol. ATP:riboflavin 5'-phosphotransferase (EC 2.7.1.26), encoded by bin53.fa_assembly.RAST.CDS.1829.
- ATP + FMN => PPi + FAD in the cytosol. ATP:FMN adenylyltransferase (EC 2.7.7.2), encoded by bin53.fa_assembly.RAST.CDS.1829.
Subsystem: Riboflavin metabolism

- Sedoheptulose 1,7-bisphosphate <=> Glycerone-phosphate + D-Erythrose4-phosphate in the cytosol. Sedoheptulose 1,7-bisphosphate D-glyceraldehyde-3-phosphate-lyase (EC 4.1.2.13, 4.1.2.-), encoded by bin53.fa_assembly.RAST.CDS.1012_mRNA and bin53.fa_assembly.RAST.CDS.1012.
- D-fructose-6-phosphate + Glyceraldehyde3-phosphate <=> D-Xylulose5-phosphate + D-Erythrose4-phosphate in the cytosol. D-Fructose 6-phosphate:D-glyceraldehyde-3-phosphate glycolaldehyde transferase (EC 2.2.1.1), encoded by (bin53.fa_assembly.RAST.CDS.6 and bin53.fa_assembly.RAST.CDS.467_mRNA and bin53.fa_assembly.RAST.CDS.6_mRNA and bin53.fa_assembly.RAST.CDS.467) or (bin53.fa_assembly.RAST.CDS.7_mRNA and bin53.fa_assembly.RAST.CDS.7).
Subsystem: Carbon fixation in photosynthetic organisms

- ATP + NH3 + Undecaprenyl-diphospho-N-acetylmuramoyl-(N-acetylglucosamine)-L-alanyl-D-glutamyl-L-lysyl-D-alanyl-D-alanine => ADP + Phosphate + H+ + Undecaprenyl-diphospho-N-acetylmuramoyl-(N-acetylglucosamine)-L-alanyl-D-glutaminyl-L-lysyl-D-alanyl-D-alanine in the cytosol. Undecaprenyl-diphospho-N-acetylmuramoyl-(N-acetylglucosamine)- (EC 6.3.1.2), encoded by bin53.fa_assembly.RAST.CDS.582 and bin53.fa_assembly.RAST.CDS.582_mRNA.
Subsystem: Peptidoglycan Metabolism

- 5-Carboxymethyl-2-hydroxymuconate <=> 5-Carboxy-2-oxohept-3-enedioate in the cytosol. 5-Carboxymethyl-2-hydroxymuconate delta2,delta4-2-oxo,delta3-isomerase (EC 5.3.3.10), encoded by bin53.fa_assembly.RAST.CDS.3076 and bin53.fa_assembly.RAST.CDS.3076_mRNA.
- H+ + Fumarate + Acetoacetate <=> H2O + Fumarylacetoacetate in the cytosol. 4-fumarylacetoacetate fumarylhydrolase (EC 3.7.1.2), encoded by bin53.fa_assembly.RAST.CDS.1330_mRNA and bin53.fa_assembly.RAST.CDS.1330.
Subsystem: Tyrosine metabolism

- H2O + two linked disacharide pentapeptide and tetrapeptide murein units (uncrosslinked, middle of chain) <=> D-Alanine + two linked disacharide tetrapeptide murein units (uncrosslinked, middle of chain) in the cytosol. murein D,D-carboxypeptidase (murein5p4p) (periplasm) (EC 3.4.16.4), encoded by bin53.fa_assembly.RAST.CDS.3117_mRNA and bin53.fa_assembly.RAST.CDS.3117 and bin53.fa_assembly.RAST.CDS.1815_mRNA and bin53.fa_assembly.RAST.CDS.1815.
- H2O + two disacharide linked murein units, pentapeptide crosslinked tetrapeptide (A2pm->D-ala) (middle of chain) <=> D-Alanine + two disacharide linked murein units, tetrapeptide corsslinked tetrapeptide (A2pm->D-ala) (middle of chain) in the cytosol. murein D,D-carboxypeptidase (murein5px4p) (periplasm) (EC 3.4.16.4), encoded by bin53.fa_assembly.RAST.CDS.3117_mRNA and bin53.fa_assembly.RAST.CDS.3117 and bin53.fa_assembly.RAST.CDS.1815_mRNA and bin53.fa_assembly.RAST.CDS.1815.
Subsystem: Murein Biosynthesis

- H2O + GTP => Formate + H+ + 7,8-Dihydroneopterin 3'-triphosphate in the cytosol. GTP 7,8-8,9-dihydrolase (EC 3.5.4.16), encoded by bin53.fa_assembly.RAST.CDS.673.
- 1-4-Dihydroxy-2-naphthoate + Farnesylfarnesylgeraniol => CO2 + PPi + 2-Demethylmenaquinol 8 in the cytosol. 1,4-dihydroxy-2-naphthoate octaprenyltransferase (EC 2.5.1.74), no gene assigned.
Subsystem: superpathway of chorismate metabolism

- H2O + Choline sulfate => Sulfate + H+ + Choline in the cytosol. Choline sulfate sulfohydrolase (EC 3.1.6.6), encoded by bin53.fa_assembly.RAST.CDS.306_mRNA and bin53.fa_assembly.RAST.CDS.2045_mRNA and bin53.fa_assembly.RAST.CDS.2294 and bin53.fa_assembly.RAST.CDS.34_mRNA and bin53.fa_assembly.RAST.CDS.2045 and bin53.fa_assembly.RAST.CDS.34 and bin53.fa_assembly.RAST.CDS.2048_mRNA and bin53.fa_assembly.RAST.CDS.2048 and bin53.fa_assembly.RAST.CDS.2294_mRNA and bin53.fa_assembly.RAST.CDS.306.
Subsystem: choline-O-sulfate degradation

- H2O + Tetradecenoyl-CoA => CoA + 2 H+ + tetradecenoate in the cytosol. fatty-acid-CoA thioesterase (tetradecenoate), encoded by bin53.fa_assembly.RAST.CDS.561_mRNA and bin53.fa_assembly.RAST.CDS.561.
- H2O + Myristoyl-CoA => CoA + H+ + Myristic acid in the cytosol. myristoyl-CoA hydrolase (EC 3.1.2.2), encoded by bin53.fa_assembly.RAST.CDS.561_mRNA and bin53.fa_assembly.RAST.CDS.561.
Subsystem: Cell Envelope Biosynthesis

- Fumarate + Menaquinol 8 <=> Succinate + Menaquinone 8 in the cytosol. fumarate reductase (EC 1.3.99.1), encoded by bin53.fa_assembly.RAST.CDS.1722 and bin53.fa_assembly.RAST.CDS.1722_mRNA.
- Fumarate + 2-Demethylmenaquinol 8 <=> Succinate + 2-Demethylmenaquinone 8 in the cytosol. fumarate reductase (EC 1.3.99.1), encoded by bin53.fa_assembly.RAST.CDS.1722 and bin53.fa_assembly.RAST.CDS.1722_mRNA.
Subsystem: Citric Acid Cycle

- NADH [cytosol] + 4.5 H+ [cytosol] + Ubiquinone-8 [cytosol] => NAD [cytosol] + 3.5 H+ [extracellular space] + Ubiquinol-8 [cytosol]. NADH dehydrogenase (ubiquinone-8 & 3.5 protons) (EC 1.6.5.3), encoded by bin53.fa_assembly.RAST.CDS.1764_mRNA and bin53.fa_assembly.RAST.CDS.1988_mRNA and bin53.fa_assembly.RAST.CDS.1806_mRNA and bin53.fa_assembly.RAST.CDS.1764 and bin53.fa_assembly.RAST.CDS.3208 and bin53.fa_assembly.RAST.CDS.3208_mRNA and bin53.fa_assembly.RAST.CDS.1806 and bin53.fa_assembly.RAST.CDS.1988.
Subsystem: Oxidoreduction of electron transfer metabolites

- Isopentenyldiphosphate + Farnesyldiphosphate => PPi + H+ + trans,trans,cis-Geranylgeranyl diphosphate in the cytosol. Farnesyl diphosphate:Isopentenyl diphosphate farnesyl cistransferase (EC 2.5.1.-), encoded by bin53.fa_assembly.RAST.CDS.1497_mRNA and bin53.fa_assembly.RAST.CDS.1497.
Subsystem: rubber biosynthesis

- H2O + N2-Acetyl-L-lysine <=> Acetate + L-Lysine in the cytosol. rxn04660 (EC 3.5.1.-), encoded by bin53.fa_assembly.RAST.CDS.2975 and bin53.fa_assembly.RAST.CDS.2975_mRNA.
Subsystem: L-lysine biosynthesis V

- H2O + L-Tryptophan => NH3 + Pyruvate + indol in the cytosol. L-tryptophan indole-lyase (deaminating; pyruvate-forming) (EC 4.1.99.1), encoded by bin53.fa_assembly.RAST.CDS.676_mRNA and bin53.fa_assembly.RAST.CDS.676.
- 2-Amino-3-carboxymuconate semialdehyde => H2O + Quinolinate in the cytosol. rxn02989, no gene assigned.
Subsystem: Tryptophan metabolism

- Phosphoenolpyruvate + Glycerone <=> Pyruvate + Glycerone-phosphate in the cytosol. Phosphoenolpyruvate:glycerone phosphotransferase (EC 2.7.1.121), encoded by bin53.fa_assembly.RAST.CDS.1293.
Subsystem: glycerol degradation V

- ATP + CoA + hexadecenoate => PPi + AMP + Hexadecenoyl-CoA in the cytosol. fatty-acid--CoA ligase (hexadecenoate), peroxisomal, encoded by bin53.fa_assembly.RAST.CDS.3126 and bin53.fa_assembly.RAST.CDS.3126_mRNA.
- ATP + CoA + octadecenoate => PPi + AMP + Octadecenoyl-CoA in the cytosol. fatty-acid--CoA ligase (octadecenoate), encoded by bin53.fa_assembly.RAST.CDS.3126 and bin53.fa_assembly.RAST.CDS.3126_mRNA.
Subsystem: Fatty acid activation

- H2O + Cys-Gly <=> Glycine + L-Cysteine in the cytosol. L-cysteinylglycine dipeptidase (EC 3.4.11.23, 3.4.13.-, 3.4.11.2, 3.4.11.1, 3.4.13.18), encoded by (bin53.fa_assembly.RAST.CDS.3213_mRNA and bin53.fa_assembly.RAST.CDS.3213) or (bin53.fa_assembly.RAST.CDS.817_mRNA and bin53.fa_assembly.RAST.CDS.782 and bin53.fa_assembly.RAST.CDS.782_mRNA and bin53.fa_assembly.RAST.CDS.817).
Subsystem: Glutathione metabolism

- NAD + 6-Phospho-D-gluconate => NADH + CO2 + D-Ribulose5-phosphate in the cytosol. rxn11040 (EC 1.1.1.44, 1.1.1.343), encoded by bin53.fa_assembly.RAST.CDS.153_mRNA and bin53.fa_assembly.RAST.CDS.2658_mRNA and bin53.fa_assembly.RAST.CDS.2658 and bin53.fa_assembly.RAST.CDS.153.
Subsystem: heterolactic fermentation

- NAD + D-Malate => NADH + CO2 + Pyruvate in the cytosol. (R)-Malate:NAD+ oxidoreductase (decarboxylating) (EC 1.1.1.83), encoded by bin53.fa_assembly.RAST.CDS.91_mRNA and bin53.fa_assembly.RAST.CDS.91.
- ATP + CoA + Acetoacetate => PPi + AMP + H+ + Acetoacetyl-CoA in the cytosol. Acetoacetate:CoA ligase (AMP-forming) (EC 6.2.1.16), encoded by bin53.fa_assembly.RAST.CDS.3126 and bin53.fa_assembly.RAST.CDS.3126_mRNA.
Subsystem: Butanoate metabolism

- Phosphate [cytosol] + H+ [cytosol] => Phosphate [extracellular space] + H+ [extracellular space]. Inorganic phosphate transporter (EC 2.A.20.-.-), encoded by bin53.fa_assembly.RAST.CDS.2551_mRNA and bin53.fa_assembly.RAST.CDS.2551.
Subsystem: Transport, Peroxisomal

- NADH + H+ + Ubiquinone-8 => NAD + Ubiquinol-8 in the cytosol. dihydronicotinamide adenine dinucleotide-coenzyme Q reductase (EC 1.6.5.2, 1.6.5.9, 1.6.5.3), encoded by bin53.fa_assembly.RAST.CDS.2892 and bin53.fa_assembly.RAST.CDS.2892_mRNA.
- Succinate + Ubiquinone-8 => Fumarate + Ubiquinol-8 in the cytosol. fumarate reductase complex (i.e. FRD, involved in anaerobic respiration, repressed in aerobic respiration) (EC 1.3.5.1, 1.3.99.1), encoded by bin53.fa_assembly.RAST.CDS.1722 and bin53.fa_assembly.RAST.CDS.1722_mRNA.
Subsystem: aerobic respiration I (cytochrome c)

- NAD + CoA + ACTN <=> NADH + Acetyl-CoA + H+ + Acetaldehyde in the cytosol. acetyl-CoA:acetoin O-acetyltransferase (EC 2.3.1.190), encoded by bin53.fa_assembly.RAST.CDS.1560 and bin53.fa_assembly.RAST.CDS.1931_mRNA and bin53.fa_assembly.RAST.CDS.1931 and bin53.fa_assembly.RAST.CDS.1560_mRNA.
Subsystem: acetoin degradation

- H2O + strcoa => CoA + H+ + ocdca in the cytosol. Stearoyl-CoA hydrolase (EC 3.1.2.2), encoded by bin53.fa_assembly.RAST.CDS.561_mRNA and bin53.fa_assembly.RAST.CDS.561.
Subsystem: Biosynthesis of unsaturated fatty acids

- 3-phosphoadenylylsulfate + trdrd => Adenosine 3-5-bisphosphate + H+ + Sulfite + trdox in the cytosol. adenosine 3',5'-bisphosphate,sulfite:oxidized-thioredoxin oxidoreductase (3'-phosphoadenosine-5'-phosphosulfate -forming) (EC 1.8.4.8), encoded by bin53.fa_assembly.RAST.CDS.324 and bin53.fa_assembly.RAST.CDS.1174.
- H2O + Homocysteine => NH3 + H+ + 2-Oxobutyrate + H2S in the cytosol. L-homocysteine hydrogen-sulfide-lyase (deaminating; 2-oxobutanoate-forming) (EC 4.4.1.2), no gene assigned.
Subsystem: Sulfur metabolism

- UDP-N-acetylglucosamine + Undecaprenylphosphate <=> UMP + Undecaprenyl diphospho N-acetyl-glucosamine in the cytosol. UDP-N-acetyl-D-glucosamine:undecaprenyl-phosphate N-acetyl-D-glucosamine phosphotransferase (EC 2.7.8.33), encoded by bin53.fa_assembly.RAST.CDS.2620_mRNA and bin53.fa_assembly.RAST.CDS.2620.
Subsystem: enterobacterial common antigen biosynthesis

- ATP + CoA + ocdca => PPi + AMP + H+ + strcoa in the cytosol. acyl-coenzyme A ligase (EC 6.2.1.3), encoded by bin53.fa_assembly.RAST.CDS.3126 and bin53.fa_assembly.RAST.CDS.3126_mRNA.
- ATP + CoA + Myristic acid => PPi + AMP + H+ + Myristoyl-CoA in the cytosol. acyl-coenzyme A ligase (EC 6.2.1.3), encoded by bin53.fa_assembly.RAST.CDS.3126 and bin53.fa_assembly.RAST.CDS.3126_mRNA.
Subsystem: long-chain fatty acid activation

- NAD + 3-Hydroxyisobutyrate <=> NADH + H+ + 3-Oxo-2-methylpropanoate in the cytosol. 3-Hydroxy-2-methylpropanoate:NAD+ oxidoreductase (EC 1.1.1.31), encoded by bin53.fa_assembly.RAST.CDS.1845 and bin53.fa_assembly.RAST.CDS.1845_mRNA.
Subsystem: Amino acids and related molecules

- FAD + Succinate + H+ => Fumarate + FADH2 in the cytosol. Succinate:(acceptor) oxidoreductase (EC 1.3.99.1), encoded by bin53.fa_assembly.RAST.CDS.1722 and bin53.fa_assembly.RAST.CDS.1722_mRNA.
Subsystem: Carbon fixation pathways in prokaryotes

- H2O + 2-Oxepanone <=> H+ + 6-Hydroxyhexanoate in the cytosol. epsilon-Caprolactone lactonohydrolase (EC 3.1.1.17, 3.1.1.-), encoded by bin53.fa_assembly.RAST.CDS.3123 and bin53.fa_assembly.RAST.CDS.3123_mRNA.
Subsystem: Caprolactam degradation

- AMP + Triphosphate <=> ADP + PPi in the cytosol. adenylate kinase (Inorganic triphosphate), encoded by bin53.fa_assembly.RAST.CDS.1483_mRNA and bin53.fa_assembly.RAST.CDS.1483.
Subsystem: Nucleotide Metabolism

- H+ [extracellular space] + Uracil [extracellular space] <=> H+ [cytosol] + Uracil [cytosol]. Uracil permease (EC 2.A.40.-.-), encoded by bin53.fa_assembly.RAST.CDS.524_mRNA and bin53.fa_assembly.RAST.CDS.524.
Subsystem: Transport, periplasmatic

- L-Alanine + H+ + Pimeloyl-CoA => CoA + CO2 + 8-Amino-7-oxononanoate in the cytosol. 6-Carboxyhexanoyl-CoA:L-alanine C-carboxyhexanoyltransferase (decarboxylating) (EC 2.3.1.47), encoded by bin53.fa_assembly.RAST.CDS.193 and bin53.fa_assembly.RAST.CDS.2857_mRNA and bin53.fa_assembly.RAST.CDS.2857 and bin53.fa_assembly.RAST.CDS.193_mRNA.
- L-Alanine + H+ + 7-Hydroxy-7-oxoheptanoyl-[acyl-carrier protein] => CO2 + 8-Amino-7-oxononanoate + ACP in the cytosol. RXN-11484 (EC 2.3.1.47), encoded by bin53.fa_assembly.RAST.CDS.193 and bin53.fa_assembly.RAST.CDS.2857_mRNA and bin53.fa_assembly.RAST.CDS.2857 and bin53.fa_assembly.RAST.CDS.193_mRNA.
Subsystem: Biotin metabolism

- H2O2 + trdrd => 2 H2O + trdox in the cytosol. hydrogen peroxide reductase (thioredoxin) (EC 1.11.1.-), encoded by bin53.fa_assembly.RAST.CDS.1138_mRNA and bin53.fa_assembly.RAST.CDS.1138.
Subsystem: Cofactor and Prosthetic Group Metabolism

- ATP + Sedoheptulose7-phosphate => ADP + H+ + Sedoheptulose 1,7-bisphosphate in the cytosol. ATP:Sedoheptulose 7-phosphate 1-phosphotransferase (EC 2.7.1.11), encoded by bin53.fa_assembly.RAST.CDS.159 and bin53.fa_assembly.RAST.CDS.159_mRNA and bin53.fa_assembly.RAST.CDS.14 and bin53.fa_assembly.RAST.CDS.2024_mRNA and bin53.fa_assembly.RAST.CDS.2024 and bin53.fa_assembly.RAST.CDS.14_mRNA.
Subsystem: sedoheptulose bisphosphate bypass

- NADP + D-glucose-6-phosphate => NADPH + H+ + 6-phospho-D-glucono-1-5-lactone in the cytosol. D-glucose-6-phosphate:NADP+ 1-oxidoreductase (EC 1.1.1.363, 1.1.1.49), encoded by bin53.fa_assembly.RAST.CDS.1292 and bin53.fa_assembly.RAST.CDS.1081_mRNA and bin53.fa_assembly.RAST.CDS.1081 and bin53.fa_assembly.RAST.CDS.1292_mRNA.
Subsystem: pentose phosphate pathway (oxidative branch) I

- H2O + TTP => PPi + 2 H+ + dTMP in the cytosol. Nucleoside triphosphate pyrophosphorylase (dttp) (EC 3.6.1.-), encoded by bin53.fa_assembly.RAST.CDS.1862_mRNA and bin53.fa_assembly.RAST.CDS.978_mRNA and bin53.fa_assembly.RAST.CDS.1862 and bin53.fa_assembly.RAST.CDS.978.
- H2O + ATP + H+ => NH3 + ITP in the cytosol. ATP aminohydrolase (EC 3.5.4.18), no gene assigned.
Subsystem: Nucleotide Salvage Pathway

- L-Serine + H+ + Palmitoyl-CoA => CoA + CO2 + 3-Dehydrosphinganine in the cytosol. Palmitoyl-CoA:L-serine C-palmitoyltransferase (decarboxylating) (EC 2.3.1.50), encoded by bin53.fa_assembly.RAST.CDS.194_mRNA and bin53.fa_assembly.RAST.CDS.194.
Subsystem: Sphingolipid metabolism

- NADPH + H+ + 3-Ketopimeloyl-ACP-methyl-esters <=> NADP + 3-hydroxypimeloyl-ACP-methyl-esters in the cytosol. 3-oxo-pimeloyl-[acp] methyl ester reductase (EC 1.1.1.100), encoded by bin53.fa_assembly.RAST.CDS.103 and bin53.fa_assembly.RAST.CDS.2564_mRNA and bin53.fa_assembly.RAST.CDS.103_mRNA and bin53.fa_assembly.RAST.CDS.2564.
Subsystem: biotin biosynthesis I

- ATP + C-terminal Gly-Gly residue => PPi + Adenylated-ThiS-Proteins in the cytosol. ATP:[ThiS] adenylyltransferase (EC 2.7.7.73), encoded by bin53.fa_assembly.RAST.CDS.1488_mRNA and bin53.fa_assembly.RAST.CDS.1488.
Subsystem: thiazole biosynthesis II (aerobic bacteria)

- NAD + CoA + Pyruvate <=> NADH + CO2 + Acetyl-CoA in the cytosol. pyruvate:NAD+ 2-oxidoreductase (CoA-acetylating) (EC 2.3.1.12, 1.2.1.-, 1.8.1.4, 1.2.4.1), encoded by bin53.fa_assembly.RAST.CDS.511 and bin53.fa_assembly.RAST.CDS.511_mRNA and bin53.fa_assembly.RAST.CDS.2964 and bin53.fa_assembly.RAST.CDS.2964_mRNA.
Subsystem: pyruvate fermentation to acetate and lactate I

- H2O + H+ + 5-Methylthioadenosine <=> NH3 + 5'-Deoxy-5'-methylthioinosine in the cytosol. S-methyl-5'-thioadenosine amidohydrolase (EC 3.5.4.31), encoded by bin53.fa_assembly.RAST.CDS.2398 or (bin53.fa_assembly.RAST.CDS.2398 and bin53.fa_assembly.RAST.CDS.494).
Subsystem: S-methyl-5'-thioadenosine degradation III

- NADP + (2R)-2,3-dihydroxy-3-methylbutanoate <=> NADPH + H+ + (2S)-2-hydroxy-2-methyl-3-oxobutanoate in the cytosol. (R)-2,3-Dihydroxy-3-methylbutanoate:NADP+ oxidoreductase (isomerizing) (EC 1.1.1.86), encoded by bin53.fa_assembly.RAST.CDS.1165_mRNA and bin53.fa_assembly.RAST.CDS.1165.
Subsystem: superpathway of branched chain amino acid biosynthesis

- CoM-S-S-CoB + 2 Reduced-Factor-F420 + 2 Oxidizedferredoxin => 4 H+ + CoM + HTP + 2 Oxidized-Factor-F420 + 2 Reducedferredoxin in the cytosol. [c0] (EC 1.8.98.4), encoded by bin53.fa_assembly.RAST.CDS.3142 and bin53.fa_assembly.RAST.CDS.3142_mRNA.
Subsystem: coenzyme B/coenzyme M regeneration III (coenzyme F420-dependent)

- H2O [cytosol] + ATP [cytosol] + tungstate [extracellular space] => ADP [cytosol] + Phosphate [cytosol] + H+ [cytosol] + tungstate [cytosol]. tungstate transport via ABC system (periplasm) (EC 7.3.2.g), encoded by bin53.fa_assembly.RAST.CDS.1676 and bin53.fa_assembly.RAST.CDS.731_mRNA and bin53.fa_assembly.RAST.CDS.731 and bin53.fa_assembly.RAST.CDS.1676_mRNA and bin53.fa_assembly.RAST.CDS.733_mRNA and bin53.fa_assembly.RAST.CDS.396 and bin53.fa_assembly.RAST.CDS.733 and bin53.fa_assembly.RAST.CDS.396_mRNA.
Subsystem: bis(tungstenpterin) cofactor biosynthesis

- ADP [cytosol] + Phosphate [cytosol] + 4 H+ [extracellular space] <=> H2O [cytosol] + ATP [cytosol] + 3 H+ [cytosol]. F(1)-ATPase (EC 7.1.2.2, 3.6.3.14), encoded by bin53.fa_assembly.RAST.CDS.2241_mRNA and bin53.fa_assembly.RAST.CDS.2241 and bin53.fa_assembly.RAST.CDS.1077 and bin53.fa_assembly.RAST.CDS.3061_mRNA and bin53.fa_assembly.RAST.CDS.3058_mRNA and bin53.fa_assembly.RAST.CDS.1077_mRNA and bin53.fa_assembly.RAST.CDS.3061 and bin53.fa_assembly.RAST.CDS.2550 and bin53.fa_assembly.RAST.CDS.3060 and bin53.fa_assembly.RAST.CDS.3060_mRNA and bin53.fa_assembly.RAST.CDS.3058 and bin53.fa_assembly.RAST.CDS.1448_mRNA and bin53.fa_assembly.RAST.CDS.1448 and bin53.fa_assembly.RAST.CDS.1451 and bin53.fa_assembly.RAST.CDS.1451_mRNA and bin53.fa_assembly.RAST.CDS.2550_mRNA.
Subsystem: ATP biosynthesis

- 2 H+ + 4-Amino-2-methyl-5-diphosphomethylpyrimidine + (2R,5Z)-4-methyl-5-[2-(phosphonatooxy)ethylidene]-2,5-dihydro-1,3-thiazole-2-carboxylate => CO2 + PPi + Thiamine phosphate in the cytosol. thiamin phosphate synthase (EC 2.5.1.3), encoded by bin53.fa_assembly.RAST.CDS.464 and bin53.fa_assembly.RAST.CDS.464_mRNA.
Subsystem: thiamine diphosphate biosynthesis I (E. coli)

- 6-deoxy-alpha-L-galactopyranose <=> 6-deoxy-beta-L-galactopyranose in the cytosol. RXN0-5298 (EC 5.1.3.29, 5.1.3.-), encoded by bin53.fa_assembly.RAST.CDS.2587 and bin53.fa_assembly.RAST.CDS.2587_mRNA.
Subsystem: superpathway of fucose and rhamnose degradation

- NADP + Red-Thioredoxin <=> NADPH + H+ + Ox-Thioredoxin in the cytosol. NADPH-thioredoxin reductase (EC 1.8.1.9), encoded by bin53.fa_assembly.RAST.CDS.325 and bin53.fa_assembly.RAST.CDS.325_mRNA.
Subsystem: thioredoxin pathway

- Phosphate + Maltotetraose <=> Glucose-1-phosphate + Amylotriose in the cytosol. maltodextrin phosphorylase (EC 2.4.1.1), encoded by bin53.fa_assembly.RAST.CDS.2086 and bin53.fa_assembly.RAST.CDS.720_mRNA and bin53.fa_assembly.RAST.CDS.720 and bin53.fa_assembly.RAST.CDS.2086_mRNA.
Subsystem: glycogen degradation I

- L-Cysteine + Sulfur-Carrier-Proteins-ThiI => L-Alanine + C15812 in the cytosol. cysteine:[ThiI sulfur-carrier protein]-L-cysteine sulfurtransferase desulfurase, encoded by bin53.fa_assembly.RAST.CDS.3219_mRNA and bin53.fa_assembly.RAST.CDS.3219 and bin53.fa_assembly.RAST.CDS.945 and bin53.fa_assembly.RAST.CDS.647_mRNA and bin53.fa_assembly.RAST.CDS.647 and bin53.fa_assembly.RAST.CDS.945_mRNA.
Subsystem: thiazole component of thiamine diphosphate biosynthesis I

- H2O [extracellular space] <=> H2O [cytosol]. H2Ot5, no gene assigned.
Subsystem: Transport, Vacuolar

- 2-Oxo-6-aminocaproate => H2O + H+ + delta1-Piperideine-2-carboxylate in the cytosol. 6-Amino-2-oxohexanoate cyclation, no gene assigned.
Subsystem: Lysine degradation

- H+ + L-2-Amino-acetoacetate => CO2 + Aminoacetone in the cytosol. L-2-amino-3-oxobutanoate decarboxylation (spontaneous), no gene assigned.
Subsystem: aminopropanol phosphate biosynthesis II

- H2O2 + 2-Oxo-6-aminocaproate => H2O + CO2 + 5-Aminopentanoate in the cytosol. RXN-8243, no gene assigned.
Subsystem: L-lysine degradation VII

- CoA [extracellular space] => CoA [cytosol]. CoA transporter, no gene assigned.
- 2-Oxoglutarate [extracellular space] + H+ [extracellular space] => 2-Oxoglutarate [cytosol] + H+ [cytosol]. Transport of a-ketoglutarate, extracellular (EC 2.A.1.6.-), no gene assigned.
Subsystem: Transport, Nuclear

- Pyruvate + L-Aspartate4-semialdehyde => 2 H2O + H+ + Dihydrodipicolinate in the cytosol. L-Aspartate-4-semialdehyde hydro-lyase (adding pyruvate and cyclizing) (EC 4.2.1.52), no gene assigned.
Subsystem: L-lysine biosynthesis I

- all-trans-Hexaprenyl diphosphate + Isopentenyldiphosphate => PPi + H+ + all-trans-Heptaprenyl diphosphate in the cytosol. trans-hexaprenyltranstransferase (EC 2.5.1.30, 2.5.1.-), no gene assigned.
Subsystem: Teichoic acid biosynthesis

- D-Glucose [extracellular space] + H+ [extracellular space] => D-Glucose [cytosol] + H+ [cytosol]. D-glucose transport in via proton symport, no gene assigned.
Subsystem: 1,3-propanediol biosynthesis (engineered)

- 16 NADPH + 15 H+ + Acetoacetyl-ACP + 7 Malonyl-acyl-carrierprotein- => 8 H2O + 16 NADP + 7 CO2 + 7 ACP + Octadecanoyl-ACP in the cytosol. Fatty acid biosynthesis (n-C18:0), no gene assigned.
Subsystem: Fatty acid synthesis

- L-Alanine => D-Alanine in the cytosol. alanine racemase (EC 5.1.1.1), no gene assigned.
- ATP + 2 D-Alanine => ADP + Phosphate + H+ + Ala-Ala in the cytosol. D-AlanineD-Alanine ligase (ADP-forming) (EC 6.3.2.4), no gene assigned.
Subsystem: D-Alanine metabolism

- Succinate + Acetoacetyl-CoA => Succinyl-CoA + Acetoacetate in the cytosol. succinyl-CoA:acetoacetate CoA-transferase (EC 2.8.3.5), no gene assigned.
- Acetyl-CoA + Acetoacetate => HMG-CoA in the cytosol. (S)-3-hydroxy-3-methylglutaryl-CoA acetoacetate-lyase (acetyl-CoA-forming) (EC 4.1.3.4), no gene assigned.
Subsystem: Synthesis and degradation of ketone bodies